beta-Alanine metabolism in Anaerostipes hadrus DSM 3319
Subsystem of AGORA 1.03 Anaerostipes hadrus DSM 3319, a genome-scale metabolic model of Anaerostipes hadrus DSM 3319. It holds 3 reactions and 2 genes.

reaction | equation | compartment | EC | gene rule | PMID
ABUTD: Aminobutyraldehyde Dehydrogenase | 4-Aminobutanal + H2O + NAD+ -> 4-Aminobutanoate + 2 H+ + NADH | cytosol | 1.2.1.-, 1.2.1.19, 1.2.1.3 | g.32259.CDS.130 | -
ABUTR: 4-Aminobutyraldehyde:nad[c]+ oxidoreductase | 4-Aminobutanal + H2O + NADP+ <-> 4-Aminobutanoate + 2 H+ + NADPH | cytosol | - | g.32259.CDS.130 | -
ASP1DC: Aspartate 1-Decarboxylase | L-aspartate(1-) + H+ -> beta-alanine + CO2 | cytosol | 4.1.1.11, 4.1.1.15 | g.32259.CDS.1460 | -

Genes: g.32259.CDS.130, g.32259.CDS.1460